# Cardiolipin Biosynthesis CL(8:0/13:0/20:0/i-22:0) (SMP0669045)

Organism: Rattus norvegicus
Category: Metabolite Pathway / Metabolic
Propagated by homology from SMP0227699

## Description
Cardiolipin (CL) is an important component of the inner mitochondrial membrane where it constitutes about 20% of the total lipid composition. It is essential for the optimal function of numerous enzymes that are involved in mitochondrial energy metabolism (Wikipedia). Cardiolipin biosynthesis occurs mainly in the mitochondria, but there also exists an alternative synthesis route for CDP-diacylglycerol that takes place in the endoplasmic reticulum. This second route may supplement this pathway. All membrane-localized enzymes are coloured dark green in the image. First, dihydroxyacetone phosphate (or glycerone phosphate) from glycolysis is used by the cytosolic enzyme glycerol-3-phosphate dehydrogenase [NAD(+)] to synthesize sn-glycerol 3-phosphate. Second, the mitochondrial outer membrane enzyme glycerol-3-phosphate acyltransferase esterifies an acyl-group to the sn-1 position of sn-glycerol 3-phosphate to form 1-acyl-sn-glycerol 3-phosphate (lysophosphatidic acid or LPA). Third, the enzyme 1-acyl-sn-glycerol-3-phosphate acyltransferase converts LPA into phosphatidic acid (PA or 1,2-diacyl-sn-glycerol 3-phosphate) by esterifying an acyl-group to the sn-2 position of the glycerol backbone. PA is then transferred to the inner mitochondrial membrane to continue cardiolipin synthesis. Fourth, magnesium-dependent phosphatidate cytidylyltransferase catalyzes the conversion of PA into CDP-diacylglycerol. Fifth, CDP-diacylglycerol--glycerol-3-phosphate 3-phosphatidyltransferase synthesizes phosphatidylglycerophosphate (PGP). Sixth, phosphatidylglycerophosphatase and protein-tyrosine phosphatase dephosphorylates PGP to form phosphatidylglycerol (PG). Last, cardiolipin synthase catalyzes the synthesis of cardiolipin by transferring a phosphatidyl group from a second CDP-diacylglycerol to PG. It requires a divalent metal cation cofactor.

## References
PMID 15057822, PMID 22673903, PMID 15489334, PMID 15632090